Carbon fixation in photosynthetic organisms in Thermoplasma acidophilum (strain ATCC 25905 / DSM 1728 / JCM 9062 / NBRC 15155 / AMRC-C165)
Subsystem of Path2Models BMID000000140373, a genome-scale metabolic model of Thermoplasma acidophilum (strain ATCC 25905 / DSM 1728 / JCM 9062 / NBRC 15155 / AMRC-C165). It holds 19 reactions and 13 genes.
The model assigns no subsystems; reactions are grouped by the KEGG pathway of their KEGG reaction, so a group may be only a fragment of its pathway. Arrows are two-way because the pipeline did not curate directions.

reaction | equation | compartment | EC | gene rule | PMID
D-fructose-1,6-bisphosphate D-glyceraldehyde-3-phosphate-lyase (glycerone-phosphate-forming) | D-fructofuranose 1,6-bisphosphate(4-) <=> D-glyceraldehyde 3-phosphate + glycerone phosphate | intracellular | 4.1.2.13 | Ta1428 | -
D-glyceraldehyde-3-phosphate aldose-ketose-isomerase | glycerone phosphate <=> D-glyceraldehyde 3-phosphate | intracellular | 5.3.1.1 | Ta0313 | -
D-glyceraldehyde-3-phosphate:NAD+ oxidoreductase (phosphorylating) | H(+) + NADH(2-) + 3-phosphonato-D-glyceroyl phosphate(4-) <=> D-glyceraldehyde 3-phosphate + NAD(+) + phosphate | intracellular | 1.2.1.12, 1.2.1.13, 1.2.1.59 | Ta1103 | -
D-glyceraldehyde-3-phosphate:NADP+ oxidoreductase (phosphorylating) | H(+) + 3-phosphonato-D-glyceroyl phosphate(4-) + NADPH <=> NADP(+) + D-glyceraldehyde 3-phosphate + phosphate | intracellular | 1.2.1.13, 1.2.1.59 | Ta1103 | -
Sedoheptulose-7-phosphate:D-glyceraldehyde-3-phosphate glycolaldehyde transferase | sedoheptulose 7-phosphate(2-) + D-glyceraldehyde 3-phosphate <=> D-xylulose 5-phosphate(2-) + D-ribose 5-phosphate | intracellular | 2.2.1.1 | Ta0617 or Ta0618 | -
D-ribose-5-phosphate aldose-ketose-isomerase | D-ribulose 5-phosphate(2-) <=> D-ribose 5-phosphate | intracellular | 5.3.1.20, 5.3.1.6 | Ta0878 | -
D-Ribulose-5-phosphate 3-epimerase | D-xylulose 5-phosphate(2-) <=> D-ribulose 5-phosphate(2-) | intracellular | 5.1.3.1 | Ta1315 | -
D-Fructose 6-phosphate:D-glyceraldehyde-3-phosphate glycolaldehyde transferase | D-xylulose 5-phosphate(2-) + D-erythrose 4-phosphate(2-) <=> D-glyceraldehyde 3-phosphate + beta-D-fructofuranose 6-phosphate(2-) | intracellular | 2.2.1.1 | Ta0617 or Ta0618 | -
D-Fructose-1,6-bisphosphate 1-phosphohydrolase | H2O + D-fructofuranose 1,6-bisphosphate(4-) <=> beta-D-fructofuranose 6-phosphate(2-) + phosphate | intracellular | 3.1.3.11 | Ta1428 | -
(S)-malate:NADP+ oxidoreductase | H(+) + oxaloacetate + NADPH <=> NADP(+) + (S)-malate | intracellular | 1.1.1.299, 1.1.1.82 | Ta0952 | -
(S)-malate:NAD+ oxidoreductase | H(+) + NADH(2-) + oxaloacetate <=> NAD(+) + (S)-malate | intracellular | 1.1.1.299, 1.1.1.37, 1.1.1.38 | Ta0952 | -
(S)-malate:NAD+ oxidoreductase (decarboxylating) | NAD(+) + (S)-malate <=> NADH(2-) + CO(2) + pyruvate | intracellular | 1.1.1.38, 1.1.1.39, 1.1.1.40, 4.1.1.3 | Ta0456m | -
ATP:oxaloacetate carboxy-lyase (transphosphorylating;phosphoenolpyruvate-forming) | CO(2) + ADP + phosphoenolpyruvate <=> ATP + oxaloacetate | intracellular | 4.1.1.49 | Ta0123 | -
L-Aspartate:2-oxoglutarate aminotransferase | oxaloacetate + L-glutamate <=> 2-oxoglutarate + L-aspartate(1-) | intracellular | 2.6.1.1 | Ta0529m | -
L-Alanine:2-oxoglutarate aminotransferase | pyruvate + L-glutamate <=> 2-oxoglutarate + L-alanine zwitterion | intracellular | 2.6.1.2 | Ta0529m | -
phosphate:oxaloacetate carboxy-lyase (adding phosphate;phosphoenolpyruvate-forming) | H(+) + oxaloacetate + phosphate <=> CO(2) + H2O + phosphoenolpyruvate | intracellular | 4.1.1.31 | Ta0123 | -
ATP:pyruvate,phosphate phosphotransferase | pyruvate + ATP + phosphate <=> H(+) + diphosphate(3-) + AMP + phosphoenolpyruvate | intracellular | 2.7.9.1 | Ta0886 | -
Sedoheptulose 1,7-bisphosphate D-glyceraldehyde-3-phosphate-lyase | D-erythrose 4-phosphate(2-) + glycerone phosphate <=> sedoheptulose 1,7-bisphosphate(4-) | intracellular | 4.1.2.-, 4.1.2.13 | Ta1428 | -
ATP:3-phospho-D-glycerate 1-phosphotransferase | 3-phosphonato-D-glyceroyl phosphate(4-) + ADP <=> 3-phospho-D-glycerate + ATP | intracellular | 2.7.2.3 | Ta1075 | -